One subsystem of Lahtvee2016 - Automatically generated model for S. cerevisiae - etoh60_3 (BioModels MODEL1511100008), a genome-scale metabolic model of Saccharomyces cerevisiae: 11 reactions.

1. Delta-1-pyrroline-5-carboxylate dehydrogenase, mitochondrial, EC 1.5.1.12
   NADP(+) + L-glutamate 5-semialdehyde + H2O -> NADPH + L-glutamate  (mitochondria)

2. Glutamate decarboxylase, EC 4.1.1.15
   L-glutamate -> gamma-aminobutyrate + CO2  (cytosol)

3. 4-aminobutyrate aminotransferase, EC 2.6.1.19
   gamma-aminobutyrate + 2-oxoglutarate -> succinate semialdehyde + L-glutamate  (cytosol)

4. NAD-specific glutamate dehydrogenase, EC 1.4.1.2
   NAD(+) + L-glutamate + H2O -> NADH + 2-oxoglutarate + NH3  (cytosol)

5. NADP-specific glutamate dehydrogenase 1, EC 1.4.1.4
   NADPH + 2-oxoglutarate + NH3 -> NADP(+) + L-glutamate + H2O  (cytosol)

6. Glutamine synthetase, EC 6.3.1.2
   ATP + L-glutamate + NH3 -> ADP + L-glutamine + phosphate  (cytosol)

7. Glucosamine--fructose-6-phosphate aminotransferase [isomerizing], EC 2.6.1.16
   L-glutamine + beta-D-fructofuranose 6-phosphate -> L-glutamate + D-glucosamine 6-phosphate  (cytosol)

8. Glucosamine-6-phosphate deaminase, EC 5.3.1.10
   D-glucosamine 6-phosphate + H2O -> beta-D-fructofuranose 6-phosphate + NH3  (cytosol)

9. Glutamate synthase [NADH], EC 1.4.1.14
   NADH + L-glutamine + 2-oxoglutarate -> NAD(+) + 2 L-glutamate  (cytosol)

10. Glutaminase A, EC 3.5.1.2
   L-glutamine + H2O -> L-glutamate + NH3  (cytosol)

11. Succinate-semialdehyde dehydrogenase [NADP+], EC 1.2.1.16
   NADP(+) + succinate semialdehyde + H2O -> NADPH + succinate  (cytosol)

Subsystem: Glutamate metabolism (aminosugars metabolism)